communityA_1235835_3_modelXA_1156417_3_model (LuisSoares/MMinte): Transport (part 3 of 3)
Organism: Anaerotruncus sp. G3(2012)
394 reactions and 155 genes.
The model file names no subsystems; reactions are grouped by the subsystem or pathway that their identifiers have in BiGG, VMH, KEGG or MetaCyc, so a group may be only a fragment of its pathway.

reaction | equation | compartment | EC | gene rule | PMID
modelB_rxn05145_c0: phosphate transporting ATPase | H2O [cytosol_0] + ATP [cytosol_0] + Phosphate [extracellular_0] ⇌ ADP [cytosol_0] + 2 Phosphate [cytosol_0] + H [cytosol_0] | several | - | (fig|1156417.3.peg.1079) and (fig|1156417.3.peg.1077) and (fig|1156417.3.peg.1078) and (fig|1156417.3.peg.1076) | -
modelB_rxn05219_c0: nonpolar amino acid transporting ATPase | H2O [cytosol_0] + ATP [cytosol_0] + L Methionine [extracellular_0] → ADP [cytosol_0] + Phosphate [cytosol_0] + L Methionine [cytosol_0] + H [cytosol_0] | several | - | ((fig|1156417.3.peg.291) or RefSeq.1156417.3.AZTB01000003.CDS.64118.64921.rev) and (fig|1156417.3.peg.292) and unknown gene | -
modelB_rxn05211_c0: Transport of citrate extracellular | H [extracellular_0] + Citrate [extracellular_0] ⇌ H [cytosol_0] + Citrate [cytosol_0] | several | - | fig|1156417.3.peg.182 | -
modelB_rxn05184_c0: Choline ABC transport | H2O [cytosol_0] + ATP [cytosol_0] + Choline sulfate [extracellular_0] → ADP [cytosol_0] + Phosphate [cytosol_0] + H [cytosol_0] + Choline sulfate [cytosol_0] | several | - | unknown gene and (fig|1156417.3.peg.1135) and unknown genes | -
modelB_rxn05150_c0: zinc transport via ABC system | H2O [cytosol_0] + ATP [cytosol_0] + Zn2 [extracellular_0] → ADP [cytosol_0] + Phosphate [cytosol_0] + Zn2 [cytosol_0] + H [cytosol_0] | several | - | (fig|1156417.3.peg.900) and unknown genes | -
modelB_rxn05159_c0: choline transport via ABC system | H2O [cytosol_0] + ATP [cytosol_0] + Choline [extracellular_0] → ADP [cytosol_0] + Phosphate [cytosol_0] + H [cytosol_0] + Choline [cytosol_0] | several | - | unknown gene and (fig|1156417.3.peg.1135) and unknown genes | -
modelB_rxn05533_c0: oligopeptide transporting ATPase | H2O [cytosol_0] + ATP [cytosol_0] + ala L asp L [extracellular_0] → ADP [cytosol_0] + Phosphate [cytosol_0] + H [cytosol_0] + ala L asp L [cytosol_0] | several | - | ((fig|1156417.3.peg.2157) or (fig|1156417.3.peg.1498) or (fig|1156417.3.peg.1281)) or ((fig|1156417.3.peg.1283) or (fig|1156417.3.peg.2155)) or ((fig|1156417.3.peg.1282) or (fig|1156417.3.peg.2156) or (fig|1156417.3.peg.1499)) or ((fig|1156417.3.peg.1280) or (fig|1156417.3.peg.1279) or (fig|1156417.3.peg.424) or (fig|1156417.3.peg.2158)) | -
modelB_rxn12850_c0: Gly Phe ABC transporters | H2O [cytosol_0] + ATP [cytosol_0] + Gly Phe [extracellular_0] → ADP [cytosol_0] + Phosphate [cytosol_0] + H [cytosol_0] + Gly Phe [cytosol_0] | several | - | ((fig|1156417.3.peg.2157) or (fig|1156417.3.peg.1498) or (fig|1156417.3.peg.1281)) or ((fig|1156417.3.peg.1283) or (fig|1156417.3.peg.2155)) or ((fig|1156417.3.peg.1282) or (fig|1156417.3.peg.2156) or (fig|1156417.3.peg.1499)) or ((fig|1156417.3.peg.1280) or (fig|1156417.3.peg.1279) or (fig|1156417.3.peg.424) or (fig|1156417.3.peg.2158)) | -
modelB_rxn05175_c0: spermidine transport via ABC system | H2O [cytosol_0] + ATP [cytosol_0] + Spermidine [extracellular_0] → ADP [cytosol_0] + Phosphate [cytosol_0] + H [cytosol_0] + Spermidine [cytosol_0] | several | - | unknown gene and (fig|1156417.3.peg.712) and unknown genes | -
modelB_rxn05183_c0: D methionine transport via ABC system | H2O [cytosol_0] + ATP [cytosol_0] + D Methionine [extracellular_0] → ADP [cytosol_0] + Phosphate [cytosol_0] + H [cytosol_0] + D Methionine [cytosol_0] | several | - | ((fig|1156417.3.peg.291) or RefSeq.1156417.3.AZTB01000003.CDS.64118.64921.rev) and (fig|1156417.3.peg.292) and unknown gene | -
modelB_rxn12848_c0: Gly Cys ABC transporters | H2O [cytosol_0] + ATP [cytosol_0] + Gly Cys [extracellular_0] → ADP [cytosol_0] + Phosphate [cytosol_0] + H [cytosol_0] + Gly Cys [cytosol_0] | several | - | ((fig|1156417.3.peg.2157) or (fig|1156417.3.peg.1498) or (fig|1156417.3.peg.1281)) or ((fig|1156417.3.peg.1283) or (fig|1156417.3.peg.2155)) or ((fig|1156417.3.peg.1282) or (fig|1156417.3.peg.2156) or (fig|1156417.3.peg.1499)) or ((fig|1156417.3.peg.1280) or (fig|1156417.3.peg.1279) or (fig|1156417.3.peg.424) or (fig|1156417.3.peg.2158)) | -
modelB_rxn05163_c0: putrescine transport via ABC system | H2O [cytosol_0] + ATP [cytosol_0] + Putrescine [extracellular_0] → ADP [cytosol_0] + Phosphate [cytosol_0] + H [cytosol_0] + Putrescine [cytosol_0] | several | - | unknown gene and (fig|1156417.3.peg.712) and unknown genes | -
modelB_rxn05547_c0: oligopeptide transporting ATPase | H2O [cytosol_0] + ATP [cytosol_0] + Gly Gln [extracellular_0] → ADP [cytosol_0] + Phosphate [cytosol_0] + H [cytosol_0] + Gly Gln [cytosol_0] | several | - | ((fig|1156417.3.peg.2157) or (fig|1156417.3.peg.1498) or (fig|1156417.3.peg.1281)) or ((fig|1156417.3.peg.1283) or (fig|1156417.3.peg.2155)) or ((fig|1156417.3.peg.1282) or (fig|1156417.3.peg.2156) or (fig|1156417.3.peg.1499)) or ((fig|1156417.3.peg.1280) or (fig|1156417.3.peg.1279) or (fig|1156417.3.peg.424) or (fig|1156417.3.peg.2158)) | -
modelB_rxn05645_c0: riboflavin transport in via proton symport | H [extracellular_0] + Riboflavin [extracellular_0] ⇌ H [cytosol_0] + Riboflavin [cytosol_0] | several | - | fig|1156417.3.peg.315 | -
modelB_rxn05173_c0: L arabinose transport via ABC system | H2O [cytosol_0] + ATP [cytosol_0] + L Arabinose [extracellular_0] → ADP [cytosol_0] + Phosphate [cytosol_0] + H [cytosol_0] + L Arabinose [cytosol_0] | several | - | (unknown gene and (fig|1156417.3.peg.1298) and (fig|1156417.3.peg.1299)) or (fig|1156417.3.peg.1443) | -
modelB_rxn05608_c0: ATP phosphohydrolase disaccharide importing | H2O [cytosol_0] + ATP [cytosol_0] + Amylotriose [extracellular_0] → ADP [cytosol_0] + Phosphate [cytosol_0] + H [cytosol_0] + Amylotriose [cytosol_0] | several | - | (fig|1156417.3.peg.1303) and (fig|1156417.3.peg.1302) and unknown gene and ((fig|1156417.3.peg.1300) or (fig|1156417.3.peg.1304)) | -
modelB_rxn05515_c0: ATP phosphohydrolase vitamin B12 importing | H2O [cytosol_0] + ATP [cytosol_0] + Vitamin B12r [extracellular_0] → ADP [cytosol_0] + Phosphate [cytosol_0] + H [cytosol_0] + Vitamin B12r [cytosol_0] | several | - | ((fig|1156417.3.peg.1468) or (fig|1156417.3.peg.1763)) and ((fig|1156417.3.peg.1764) or (fig|1156417.3.peg.1469) or (fig|1156417.3.peg.698)) and ((fig|1156417.3.peg.1470) or (fig|1156417.3.peg.1765)) | -
modelB_rxn10042_c0: F1 ATPase | ADP [cytosol_0] + Phosphate [cytosol_0] + 4 H [extracellular_0] ⇌ H2O [cytosol_0] + ATP [cytosol_0] + 3 H [cytosol_0] | several | - | unknown genes and (fig|1156417.3.peg.998) and unknown gene and (fig|1156417.3.peg.995) and (fig|1156417.3.peg.996) and (fig|1156417.3.peg.997) and unknown gene and (fig|1156417.3.peg.994) | -
modelB_rxn05549_c0: monosaccharide transporting ATPase | H2O [cytosol_0] + ATP [cytosol_0] + Thyminose [extracellular_0] → ADP [cytosol_0] + Phosphate [cytosol_0] + H [cytosol_0] + Thyminose [cytosol_0] | several | - | unknown gene and (fig|1156417.3.peg.1130) and (fig|1156417.3.peg.1129) and unknown gene | -
modelB_rxn05170_c0: TRANS RXNAVI 26732cebrachyexpCPD 3609 | H2O [cytosol_0] + ATP [cytosol_0] + Maltose [extracellular_0] → ADP [cytosol_0] + Phosphate [cytosol_0] + H [cytosol_0] + Maltose [cytosol_0] | several | - | (unknown gene and (fig|1156417.3.peg.1298) and (fig|1156417.3.peg.1299)) or (fig|1156417.3.peg.1443) or ((fig|1156417.3.peg.1303) and (fig|1156417.3.peg.1302) and ((fig|1156417.3.peg.1300) or (fig|1156417.3.peg.1304))) | -
modelB_rxn05559_c0: formate transport in via proton symport | Formate [extracellular_0] + H [extracellular_0] ⇌ Formate [cytosol_0] + H [cytosol_0] | several | - | fig|1156417.3.peg.2395 | -
modelB_rxn12851_c0: Gly Try ABC transporters | H2O [cytosol_0] + ATP [cytosol_0] + Gly Tyr [extracellular_0] → ADP [cytosol_0] + Phosphate [cytosol_0] + H [cytosol_0] + Gly Tyr [cytosol_0] | several | - | ((fig|1156417.3.peg.2157) or (fig|1156417.3.peg.1498) or (fig|1156417.3.peg.1281)) or ((fig|1156417.3.peg.1283) or (fig|1156417.3.peg.2155)) or ((fig|1156417.3.peg.1282) or (fig|1156417.3.peg.2156) or (fig|1156417.3.peg.1499)) or ((fig|1156417.3.peg.1280) or (fig|1156417.3.peg.1279) or (fig|1156417.3.peg.424) or (fig|1156417.3.peg.2158)) | -
modelB_rxn05195_c0: ATP phosphohydrolase ferric ion transporting | H2O [cytosol_0] + ATP [cytosol_0] + fe3 [extracellular_0] → ADP [cytosol_0] + Phosphate [cytosol_0] + H [cytosol_0] + fe3 [cytosol_0] | several | - | unknown gene | -
modelB_rxn05579_c0: Glycine betaine transport via proton symport reversible | H [extracellular_0] + BET [extracellular_0] ⇌ H [cytosol_0] + BET [cytosol_0] | several | - | fig|1156417.3.peg.2275 | -
modelB_rxn05613_c0: L methionine S oxide transport via ABC system | H2O [cytosol_0] + ATP [cytosol_0] + L Methionine S oxide [extracellular_0] → ADP [cytosol_0] + Phosphate [cytosol_0] + H [cytosol_0] + L Methionine S oxide [cytosol_0] | several | - | ((fig|1156417.3.peg.291) or RefSeq.1156417.3.AZTB01000003.CDS.64118.64921.rev) and (fig|1156417.3.peg.292) and unknown gene | -
modelB_rxn10343_c0: Mercury Hg2 ABC transporter periplasm | H2O [cytosol_0] + ATP [cytosol_0] + Hg2 [cytosol_0] → ADP [cytosol_0] + Phosphate [cytosol_0] + H [cytosol_0] + Hg2 [extracellular_0] | several | - | (fig|1156417.3.peg.728) or (fig|1156417.3.peg.1359) | -
modelB_rxn05544_c0: oligopeptide transporting ATPase | H2O [cytosol_0] + ATP [cytosol_0] + Ala Leu [extracellular_0] → ADP [cytosol_0] + Phosphate [cytosol_0] + H [cytosol_0] + Ala Leu [cytosol_0] | several | - | ((fig|1156417.3.peg.2157) or (fig|1156417.3.peg.1498) or (fig|1156417.3.peg.1281)) or ((fig|1156417.3.peg.1283) or (fig|1156417.3.peg.2155)) or ((fig|1156417.3.peg.1282) or (fig|1156417.3.peg.2156) or (fig|1156417.3.peg.1499)) or ((fig|1156417.3.peg.1280) or (fig|1156417.3.peg.1279) or (fig|1156417.3.peg.424) or (fig|1156417.3.peg.2158)) | -
modelB_rxn05537_c0: oligopeptide transporting ATPase | H2O [cytosol_0] + ATP [cytosol_0] + gly asp L [extracellular_0] → ADP [cytosol_0] + Phosphate [cytosol_0] + H [cytosol_0] + gly asp L [cytosol_0] | several | - | ((fig|1156417.3.peg.2157) or (fig|1156417.3.peg.1498) or (fig|1156417.3.peg.1281)) or ((fig|1156417.3.peg.1283) or (fig|1156417.3.peg.2155)) or ((fig|1156417.3.peg.1282) or (fig|1156417.3.peg.2156) or (fig|1156417.3.peg.1499)) or ((fig|1156417.3.peg.1280) or (fig|1156417.3.peg.1279) or (fig|1156417.3.peg.424) or (fig|1156417.3.peg.2158)) | -
modelB_rxn05180_c0: Carnitine ABC transport | H2O [cytosol_0] + ATP [cytosol_0] + Carnitine [extracellular_0] → ADP [cytosol_0] + Phosphate [cytosol_0] + H [cytosol_0] + Carnitine [cytosol_0] | several | - | unknown gene and (fig|1156417.3.peg.1135) and unknown genes | -
modelB_rxn05201_c0: TRANS RXNBWI 115572cemaizeexpHYPOXANTHINE | H [extracellular_0] + HYXN [extracellular_0] ⇌ H [cytosol_0] + HYXN [cytosol_0] | several | - | fig|1156417.3.peg.1664 | -
modelB_rxn05538_c0: Dipeptide transport via ABC system gly pro L | H2O [cytosol_0] + ATP [cytosol_0] + gly pro L [extracellular_0] → ADP [cytosol_0] + Phosphate [cytosol_0] + H [cytosol_0] + gly pro L [cytosol_0] | several | - | ((fig|1156417.3.peg.2157) or (fig|1156417.3.peg.1498) or (fig|1156417.3.peg.1281)) or ((fig|1156417.3.peg.1283) or (fig|1156417.3.peg.2155)) or ((fig|1156417.3.peg.1282) or (fig|1156417.3.peg.2156) or (fig|1156417.3.peg.1499)) or ((fig|1156417.3.peg.1280) or (fig|1156417.3.peg.1279) or (fig|1156417.3.peg.424) or (fig|1156417.3.peg.2158)) | -
modelB_rxn10174_c0: maltohexaose transport via ABC system periplasm | H2O [cytosol_0] + ATP [cytosol_0] + Maltohexaose [extracellular_0] → ADP [cytosol_0] + Phosphate [cytosol_0] + H [cytosol_0] + Maltohexaose [cytosol_0] | several | - | (fig|1156417.3.peg.1303) or ((fig|1156417.3.peg.1300) or (fig|1156417.3.peg.1304)) or (fig|1156417.3.peg.1302) | -
modelB_rxn12849_c0: Gly Leu ABC transporters | H2O [cytosol_0] + ATP [cytosol_0] + Gly Leu [extracellular_0] → ADP [cytosol_0] + Phosphate [cytosol_0] + H [cytosol_0] + Gly Leu [cytosol_0] | several | - | ((fig|1156417.3.peg.2157) or (fig|1156417.3.peg.1498) or (fig|1156417.3.peg.1281)) or ((fig|1156417.3.peg.1283) or (fig|1156417.3.peg.2155)) or ((fig|1156417.3.peg.1282) or (fig|1156417.3.peg.2156) or (fig|1156417.3.peg.1499)) or ((fig|1156417.3.peg.1280) or (fig|1156417.3.peg.1279) or (fig|1156417.3.peg.424) or (fig|1156417.3.peg.2158)) | -
modelB_rxn05223_c0: Biotin ABC transporter | H2O [cytosol_0] + ATP [cytosol_0] + BIOT [extracellular_0] → ADP [cytosol_0] + Phosphate [cytosol_0] + H [cytosol_0] + BIOT [cytosol_0] | several | - | fig|1156417.3.peg.1555 | -
modelB_rxn05596_c0: TRANS RXNBWI 115525cemaizeexpK | H [extracellular_0] + K [cytosol_0] ⇌ H [cytosol_0] + K [extracellular_0] | several | - | (fig|1156417.3.peg.1325) or (fig|1156417.3.peg.1324) | -
modelB_EX_cpd00205_e0: EX K | K [extracellular_0] ⇌ K+ [compartment u] | several | - | - | -
modelB_rxn05468_c0: TRANS RXNAVI 26568ce | O2 [extracellular_0] ⇌ O2 [cytosol_0] | several | - | unknown gene | -
modelB_rxn05187_c0: Vitamin ABC transport | H2O [cytosol_0] + ATP [cytosol_0] + Vitamin B12 [extracellular_0] → ADP [cytosol_0] + Phosphate [cytosol_0] + H [cytosol_0] + Vitamin B12 [cytosol_0] | several | - | ((fig|1156417.3.peg.1468) or (fig|1156417.3.peg.1763)) and ((fig|1156417.3.peg.1764) or (fig|1156417.3.peg.1469) or (fig|1156417.3.peg.698)) and ((fig|1156417.3.peg.1470) or (fig|1156417.3.peg.1765)) | -
modelB_rxn05534_c0: Dipeptide transport via ABC system gly glu | H2O [cytosol_0] + ATP [cytosol_0] + gly glu L [extracellular_0] → ADP [cytosol_0] + Phosphate [cytosol_0] + H [cytosol_0] + gly glu L [cytosol_0] | several | - | ((fig|1156417.3.peg.2157) or (fig|1156417.3.peg.1498) or (fig|1156417.3.peg.1281)) or ((fig|1156417.3.peg.1283) or (fig|1156417.3.peg.2155)) or ((fig|1156417.3.peg.1282) or (fig|1156417.3.peg.2156) or (fig|1156417.3.peg.1499)) or ((fig|1156417.3.peg.1280) or (fig|1156417.3.peg.1279) or (fig|1156417.3.peg.424) or (fig|1156417.3.peg.2158)) | -
modelB_rxn05540_c0: oligopeptide transporting ATPase | H2O [cytosol_0] + ATP [cytosol_0] + Ala Gln [extracellular_0] → ADP [cytosol_0] + Phosphate [cytosol_0] + H [cytosol_0] + Ala Gln [cytosol_0] | several | - | ((fig|1156417.3.peg.2157) or (fig|1156417.3.peg.1498) or (fig|1156417.3.peg.1281)) or ((fig|1156417.3.peg.1283) or (fig|1156417.3.peg.2155)) or ((fig|1156417.3.peg.1282) or (fig|1156417.3.peg.2156) or (fig|1156417.3.peg.1499)) or ((fig|1156417.3.peg.1280) or (fig|1156417.3.peg.1279) or (fig|1156417.3.peg.424) or (fig|1156417.3.peg.2158)) | -
modelB_rxn05197_c0: Uracil permease | H [extracellular_0] + Uracil [extracellular_0] ⇌ H [cytosol_0] + Uracil [cytosol_0] | several | - | fig|1156417.3.peg.439 | -
modelB_rxn05155_c0: ATP phosphohydrolase polar amino acid importing | H2O [cytosol_0] + ATP [cytosol_0] + L Glutamine [extracellular_0] → ADP [cytosol_0] + Phosphate [cytosol_0] + L Glutamine [cytosol_0] + H [cytosol_0] | several | - | unknown genes and (fig|1156417.3.peg.2241) | -
modelB_rxn05536_c0: Dipeptide transport via ABC system met ala | H2O [cytosol_0] + ATP [cytosol_0] + met L ala L [extracellular_0] → ADP [cytosol_0] + Phosphate [cytosol_0] + H [cytosol_0] + met L ala L [cytosol_0] | several | - | ((fig|1156417.3.peg.2157) or (fig|1156417.3.peg.1498) or (fig|1156417.3.peg.1281)) or ((fig|1156417.3.peg.1283) or (fig|1156417.3.peg.2155)) or ((fig|1156417.3.peg.1282) or (fig|1156417.3.peg.2156) or (fig|1156417.3.peg.1499)) or ((fig|1156417.3.peg.1280) or (fig|1156417.3.peg.1279) or (fig|1156417.3.peg.424) or (fig|1156417.3.peg.2158)) | -
modelB_rxn05546_c0: Dipeptide transport via ABC system gly asn | H2O [cytosol_0] + ATP [cytosol_0] + gly asn L [extracellular_0] → ADP [cytosol_0] + Phosphate [cytosol_0] + H [cytosol_0] + gly asn L [cytosol_0] | several | - | ((fig|1156417.3.peg.2157) or (fig|1156417.3.peg.1498) or (fig|1156417.3.peg.1281)) or ((fig|1156417.3.peg.1283) or (fig|1156417.3.peg.2155)) or ((fig|1156417.3.peg.1282) or (fig|1156417.3.peg.2156) or (fig|1156417.3.peg.1499)) or ((fig|1156417.3.peg.1280) or (fig|1156417.3.peg.1279) or (fig|1156417.3.peg.424) or (fig|1156417.3.peg.2158)) | -
modelB_rxn05543_c0: oligopeptide transporting ATPase | H2O [cytosol_0] + ATP [cytosol_0] + Ala His [extracellular_0] → ADP [cytosol_0] + Phosphate [cytosol_0] + H [cytosol_0] + Ala His [cytosol_0] | several | - | ((fig|1156417.3.peg.2157) or (fig|1156417.3.peg.1498) or (fig|1156417.3.peg.1281)) or ((fig|1156417.3.peg.1283) or (fig|1156417.3.peg.2155)) or ((fig|1156417.3.peg.1282) or (fig|1156417.3.peg.2156) or (fig|1156417.3.peg.1499)) or ((fig|1156417.3.peg.1280) or (fig|1156417.3.peg.1279) or (fig|1156417.3.peg.424) or (fig|1156417.3.peg.2158)) | -
modelB_rxn05467_c0: CO2 transporter via diffusion | CO2 [extracellular_0] ⇌ CO2 [cytosol_0] | several | - | unknown gene | -
modelB_rxn05147_c0: D Glucose ABC transport | H2O [cytosol_0] + ATP [cytosol_0] + D Glucose [extracellular_0] → ADP [cytosol_0] + Phosphate [cytosol_0] + D Glucose [cytosol_0] + H [cytosol_0] | several | - | (unknown gene and (fig|1156417.3.peg.1298) and (fig|1156417.3.peg.1299)) or (fig|1156417.3.peg.1443) | -
modelB_rxn10474_c0: cobalt Co2 transport via diffusion extracellular to periplasm | Co2 [extracellular_0] → Co2 [cytosol_0] | several | - | unknown gene | -
modelB_rxn09674_c0: TRANS RXN 58cp | L Lysine [extracellular_0] + H [extracellular_0] → L Lysine [cytosol_0] + H [cytosol_0] | several | - | unknown gene | -
modelB_rxn05204_c0: TRANS RXNBWI 115572cemaizeexpGUANOSINE | H [extracellular_0] + Guanosine [extracellular_0] → H [cytosol_0] + Guanosine [cytosol_0] | several | - | unknown gene | -
modelB_rxn05651_c0: sulfate transport in via proton symport | Sulfate [extracellular_0] + H [extracellular_0] → Sulfate [cytosol_0] + H [cytosol_0] | several | - | unknown gene | -
modelB_rxn05243_c0: TRANS RXNBWI 115637cemaizeexpLEU | H [extracellular_0] + L Leucine [extracellular_0] → H [cytosol_0] + L Leucine [cytosol_0] | several | - | unknown gene | -
modelB_rxn05303_c0: TRANS RXNBWI 115637cemaizeexpARG | L Arginine [extracellular_0] + H [extracellular_0] → L Arginine [cytosol_0] + H [cytosol_0] | several | - | unknown gene | -
modelB_rxn05663_c0: TRANS RXNBWI 115637cemaizeexpTRP | L Tryptophan [extracellular_0] + H [extracellular_0] → L Tryptophan [cytosol_0] + H [cytosol_0] | several | - | unknown gene | -
modelB_rxn05481_c0: 5 Methylthio D ribose transport inout via proton symport | H [cytosol_0] + 5 Methylthio D ribose [cytosol_0] → H [extracellular_0] + 5 Methylthio D ribose [extracellular_0] | several | - | unknown gene | -
modelB_EX_cpd01981_e0: EX 5 Methylthio D ribose | 5 Methylthio D ribose [extracellular_0] ⇌ 5-Methylthio-D-ribose [compartment u] | several | - | - | -
modelB_rxn05669_c0: TRANS RXNBWI 115637cemaizeexpVAL | H [extracellular_0] + L Valine [extracellular_0] → H [cytosol_0] + L Valine [cytosol_0] | several | - | unknown gene | -
modelB_rxn05722_c0: Trimetaphosphate transport in via proton symport | H [extracellular_0] + Thiamine phosphate [extracellular_0] → H [cytosol_0] + Thiamine phosphate [cytosol_0] | several | - | unknown gene | -
modelB_rxn05255_c0: folate transport via proton simport | H [extracellular_0] + Folate [extracellular_0] → H [cytosol_0] + Folate [cytosol_0] | several | - | unknown gene | -
modelB_rxn10541_c0: h2s transport periplasm | H2S [extracellular_0] → H2S [cytosol_0] | several | - | unknown gene | -
modelB_rxn05244_c0: TRANS RXNBWI 115637cemaizeexpILE | H [extracellular_0] + L Isoleucine [extracellular_0] → H [cytosol_0] + L Isoleucine [cytosol_0] | several | - | unknown gene | -
modelB_rxn05496_c0: TRANS RXNBWI 115637cemaizeexpL ALPHA ALANINE | L Alanine [extracellular_0] + H [extracellular_0] → L Alanine [cytosol_0] + H [cytosol_0] | several | - | unknown gene | -
modelB_rxn10945_c0: L proline transport via diffusion extracellular to periplasm | L Proline [extracellular_0] → L Proline [cytosol_0] | several | - | unknown gene | -
modelB_rxn10473_c0: chloride Cl 1 transport via diffusion extracellular to periplasm | Cl [extracellular_0] → Cl [cytosol_0] | several | - | unknown gene | -
modelB_rxn10180_c0: TRANS RXN 117cp | PAN [extracellular_0] + Na [extracellular_0] → PAN [cytosol_0] + Na [cytosol_0] | several | - | unknown gene | -
modelB_rxn05299_c0: TRANS RXNBWI 115637cemaizeexpHIS | H [extracellular_0] + L Histidine [extracellular_0] → H [cytosol_0] + L Histidine [cytosol_0] | several | - | unknown gene | -
modelB_rxn05514_c0: calcium transport inout via proton antiporter | Ca2 [extracellular_0] + H [cytosol_0] → Ca2 [cytosol_0] + H [extracellular_0] | several | - | unknown gene | -
modelB_rxn05618_c0: manganese transport in via proton symport | Mn2 [extracellular_0] + H [extracellular_0] → Mn2 [cytosol_0] + H [cytosol_0] | several | - | unknown gene | -
modelB_EX_cpd00067_e0: EX H | H [extracellular_0] ⇌ H+ [compartment u] | several | - | - | -
modelB_EX_cpd11597_e0: EX ARSENOBETAINE | ARSENOBETAINE [extracellular_0] ⇌ ARSENOBETAINE [compartment u] | several | - | - | -
modelB_EX_cpd00001_e0: EX H2O | H2O [extracellular_0] ⇌ H2O [compartment u] | several | - | - | -
modelB_EX_cpd00971_e0: EX Na | Na [extracellular_0] ⇌ Na+ [compartment u] | several | - | - | -
modelB_EX_cpd00009_e0: EX Phosphate | Phosphate [extracellular_0] ⇌ Phosphate [compartment u] | several | - | - | -
modelB_EX_cpd00681_e0: EX Choline sulfate | Choline sulfate [extracellular_0] ⇌ Choline sulfate [compartment u] | several | - | - | -
modelB_EX_cpd00098_e0: EX Choline | Choline [extracellular_0] ⇌ Choline [compartment u] | several | - | - | -
modelB_EX_cpd00264_e0: EX Spermidine | Spermidine [extracellular_0] ⇌ Spermidine [compartment u] | several | - | - | -
modelB_EX_cpd00118_e0: EX Putrescine | Putrescine [extracellular_0] ⇌ Putrescine [compartment u] | several | - | - | -
modelB_EX_cpd01262_e0: EX Amylotriose | Amylotriose [extracellular_0] ⇌ Amylotriose [compartment u] | several | - | - | -
modelB_EX_cpd00047_e0: EX Formate | Formate [extracellular_0] ⇌ Formate [compartment u] | several | - | - | -
modelB_EX_cpd00540_e0: EX BET | BET [extracellular_0] ⇌ BET [compartment u] | several | - | - | -
modelB_EX_cpd00266_e0: EX Carnitine | Carnitine [extracellular_0] ⇌ Carnitine [compartment u] | several | - | - | -
modelB_EX_cpd00226_e0: EX HYXN | HYXN [extracellular_0] ⇌ HYXN [compartment u] | several | - | - | -
modelB_EX_cpd01329_e0: EX Maltohexaose | Maltohexaose [extracellular_0] ⇌ Maltohexaose [compartment u] | several | - | - | -
modelB_EX_cpd00104_e0: EX BIOT | BIOT [extracellular_0] ⇌ BIOT [compartment u] | several | - | - | -
modelB_EX_cpd00007_e0: EX O2 | O2 [extracellular_0] ⇌ O2 [compartment u] | several | - | - | -
modelB_EX_cpd00053_e0: EX L Glutamine | L Glutamine [extracellular_0] ⇌ L-Glutamine [compartment u] | several | - | - | -
modelB_EX_cpd00158_e0: EX CELB | CELB [extracellular_0] ⇌ CELB [compartment u] | several | - | - | -
modelB_EX_cpd00011_e0: EX CO2 | CO2 [extracellular_0] ⇌ CO2 [compartment u] | several | - | - | -
modelB_EX_cpd00311_e0: EX Guanosine | Guanosine [extracellular_0] ⇌ Guanosine [compartment u] | several | - | - | -
modelB_EX_cpd00239_e0: EX H2S | H2S [extracellular_0] ⇌ H2S [compartment u] | several | - | - | -
modelB_EX_cpd00119_e0: EX L Histidine | L Histidine [extracellular_0] ⇌ L-Histidine [compartment u] | several | - | - | -
modelA_rxn10481_c0: Copper transport via ABC system | H2O [cytosol_0] + ATP [cytosol_0] + Cu2 [extracellular_0] → ADP [cytosol_0] + Phosphate [cytosol_0] + Cu2 [cytosol_0] + H [cytosol_0] | several | - | (fig|1235835.3.peg.1365) or (fig|1235835.3.peg.336) or (fig|1235835.3.peg.1518) or (fig|1235835.3.peg.2749) | -
modelA_rxn05528_c0: Copper transporting ATPase | H2O [cytosol_0] + ATP [cytosol_0] + Cu2 [cytosol_0] → ADP [cytosol_0] + Phosphate [cytosol_0] + Cu2 [extracellular_0] + H [cytosol_0] | several | - | (fig|1235835.3.peg.1365) or (fig|1235835.3.peg.336) or (fig|1235835.3.peg.1518) or (fig|1235835.3.peg.2749) | -
modelA_EX_cpd00058_e0: EX Cu2 | Cu2 [extracellular_0] ⇌ Cu2+ [compartment u] | several | - | - | -
modelB_EX_cpd00058_e0: EX Cu2 | Cu2 [extracellular_0] ⇌ Cu2+ [compartment u] | several | - | - | -
modelA_rxn10571_c0: Mg2 importing ATPase | H2O [cytosol_0] + ATP [cytosol_0] + Mg [extracellular_0] → ADP [cytosol_0] + Phosphate [cytosol_0] + H [cytosol_0] + Mg [cytosol_0] | several | - | unknown gene | -
modelA_rxn05616_c0: TRANS RXN 141ce | Mg [cytosol_0] ⇌ Mg [extracellular_0] | several | - | fig|1235835.3.peg.2189 | -
modelA_EX_cpd00254_e0: EX Mg | Mg [extracellular_0] ⇌ Mg [compartment u] | several | - | - | -
modelB_EX_cpd00254_e0: EX Mg | Mg [extracellular_0] ⇌ Mg [compartment u] | several | - | - | -
modelA_rxn05160_c0: monosaccharide transporting ATPase | H2O [cytosol_0] + ATP [cytosol_0] + D Ribose [extracellular_0] → ADP [cytosol_0] + Phosphate [cytosol_0] + H [cytosol_0] + D Ribose [cytosol_0] | several | - | (fig|1235835.3.peg.1133) and ((fig|1235835.3.peg.1110) or (fig|1235835.3.peg.263)) and (fig|1235835.3.peg.1135) and unknown gene | -
modelA_rxn05644_c0: D ribose transport out via ABC system | H2O [cytosol_0] + ATP [cytosol_0] + D Ribose [cytosol_0] → ADP [cytosol_0] + Phosphate [cytosol_0] + H [cytosol_0] + D Ribose [extracellular_0] | several | - | (fig|1235835.3.peg.1133) and ((fig|1235835.3.peg.1110) or (fig|1235835.3.peg.263)) and (fig|1235835.3.peg.1135) and unknown gene | -
modelA_EX_cpd00105_e0: EX D Ribose | D Ribose [extracellular_0] ⇌ D-Ribose [compartment u] | several | - | - | -
modelB_EX_cpd00105_e0: EX D Ribose | D Ribose [extracellular_0] ⇌ D-Ribose [compartment u] | several | - | - | -
modelB_rxn10481_c0: Copper transport via ABC system | H2O [cytosol_0] + ATP [cytosol_0] + Cu2 [extracellular_0] → ADP [cytosol_0] + Phosphate [cytosol_0] + Cu2 [cytosol_0] + H [cytosol_0] | several | - | (fig|1156417.3.peg.728) or (fig|1156417.3.peg.1359) | -
modelB_rxn05528_c0: Copper transporting ATPase | H2O [cytosol_0] + ATP [cytosol_0] + Cu2 [cytosol_0] → ADP [cytosol_0] + Phosphate [cytosol_0] + Cu2 [extracellular_0] + H [cytosol_0] | several | - | (fig|1156417.3.peg.728) or (fig|1156417.3.peg.1359) | -
modelB_rxn10571_c0: Mg2 importing ATPase | H2O [cytosol_0] + ATP [cytosol_0] + Mg [extracellular_0] → ADP [cytosol_0] + Phosphate [cytosol_0] + H [cytosol_0] + Mg [cytosol_0] | several | - | unknown gene | -
modelB_rxn05616_c0: TRANS RXN 141ce | Mg [cytosol_0] ⇌ Mg [extracellular_0] | several | - | RefSeq_._1156417_._3_._AZTB01000116_._CDS_._999_._2333_._fwd | -
modelB_rxn05160_c0: monosaccharide transporting ATPase | H2O [cytosol_0] + ATP [cytosol_0] + D Ribose [extracellular_0] → ADP [cytosol_0] + Phosphate [cytosol_0] + H [cytosol_0] + D Ribose [cytosol_0] | several | - | unknown gene and (fig|1156417.3.peg.1130) and (fig|1156417.3.peg.1129) and unknown gene | -
modelB_rxn05644_c0: D ribose transport out via ABC system | H2O [cytosol_0] + ATP [cytosol_0] + D Ribose [cytosol_0] → ADP [cytosol_0] + Phosphate [cytosol_0] + H [cytosol_0] + D Ribose [extracellular_0] | several | - | unknown gene and (fig|1156417.3.peg.1130) and (fig|1156417.3.peg.1129) and unknown gene | -